# Peptidoglycan biosynthesis - Rhodopseudomonas palustris BisA53
KEGG pathway rpe00550
Organism: Rhodopseudomonas palustris BisA53 (Prokaryotes > Bacteria > Alphaproteobacteria > Rhodopseudomonas)
The steps and any description are KEGG's general ones. This genome's genes are matched to them by orthology.
Class: Metabolism > Glycan biosynthesis and metabolism

[Reactions]
- UDP-N-acetyl-alpha-D-glucosamine => UDP-N-acetyl-3-(1-carboxyvinyl)-D-glucosamine. Phosphoenolpyruvate + UDP-N-acetyl-alpha-D-glucosamine <=> UDP-N-acetyl-3-(1-carboxyvinyl)-D-glucosamine + Orthophosphate (R00660, EC 2.5.1.7). Catalysed by UDP-N-acetylglucosamine 1-carboxyvinyltransferase: RPE_4488.
- UDP-N-acetyl-3-(1-carboxyvinyl)-D-glucosamine => UDP-N-acetylmuramate. UDP-N-acetylmuramate + NAD+ <=> UDP-N-acetyl-3-(1-carboxyvinyl)-D-glucosamine + NADH + H+ (R03191, EC 1.3.1.98). Catalysed by UDP-N-acetylmuramate dehydrogenase: RPE_2110.
- UDP-N-acetylmuramate => UDP-N-acetylmuramoyl-L-alanine. ATP + UDP-N-acetylmuramate + L-Alanine <=> ADP + Orthophosphate + UDP-N-acetylmuramoyl-L-alanine (R03193, EC 6.3.2.8). Catalysed by UDP-N-acetylmuramate--alanine ligase: RPE_2108.
- UDP-N-acetylmuramoyl-L-alanine => UDP-N-acetylmuramoyl-L-alanyl-D-glutamate. ATP + UDP-N-acetylmuramoyl-L-alanine + D-Glutamate <=> ADP + Orthophosphate + UDP-N-acetylmuramoyl-L-alanyl-D-glutamate (R02783, EC 6.3.2.9). Catalysed by UDP-N-acetylmuramoylalanine--D-glutamate ligase: RPE_2105.
- UDP-N-acetylmuramoyl-L-alanyl-gamma-D-glutamyl-L-lysine + D-Alanyl-D-alanine => UDPMurNAc(oyl-L-Ala-D-gamma-Glu-L-Lys-D-Ala-D-Ala). ATP + UDP-N-acetylmuramoyl-L-alanyl-gamma-D-glutamyl-L-lysine + D-Alanyl-D-alanine <=> ADP + Orthophosphate + UDPMurNAc(oyl-L-Ala-D-gamma-Glu-L-Lys-D-Ala-D-Ala) (R04573, EC 6.3.2.10). Catalysed by UDP-N-acetylmuramoyl-tripeptide--D-alanyl-D-alanine ligase: RPE_2103.
- UDPMurNAc(oyl-L-Ala-D-gamma-Glu-L-Lys-D-Ala-D-Ala) + di-trans,poly-cis-Undecaprenyl phosphate => MurAc(oyl-L-Ala-D-gamma-Glu-L-Lys-D-Ala-D-Ala)-diphospho-undecaprenol. UDPMurNAc(oyl-L-Ala-D-gamma-Glu-L-Lys-D-Ala-D-Ala) + di-trans,poly-cis-Undecaprenyl phosphate <=> UMP + MurAc(oyl-L-Ala-D-gamma-Glu-L-Lys-D-Ala-D-Ala)-diphospho-undecaprenol (R05629, EC 2.7.8.13). Catalysed by phospho-N-acetylmuramoyl-pentapeptide-transferase: RPE_2104.
- MurAc(oyl-L-Ala-D-gamma-Glu-L-Lys-D-Ala-D-Ala)-diphospho-undecaprenol => Undecaprenyl-diphospho-N-acetylmuramoyl-(N-acetylglucosamine)-L-alanyl-gamma-D-glutamyl-L-lysyl-D-alanyl-D-alanine. MurAc(oyl-L-Ala-D-gamma-Glu-L-Lys-D-Ala-D-Ala)-diphospho-undecaprenol + UDP-N-acetyl-alpha-D-glucosamine <=> Undecaprenyl-diphospho-N-acetylmuramoyl-(N-acetylglucosamine)-L-alanyl-gamma-D-glutamyl-L-lysyl-D-alanyl-D-alanine + UDP (R05662, EC 2.4.1.227). Catalysed by UDP-N-acetylglucosamine--N-acetylmuramyl-(pentapeptide) pyrophosphoryl-undecaprenol N-acetylglucosamine transferase: RPE_2107.
- UDP-N-acetylmuramoyl-L-alanyl-D-glutamate => UDP-N-acetylmuramoyl-L-alanyl-gamma-D-glutamyl-meso-2,6-diaminopimelate. ATP + UDP-N-acetylmuramoyl-L-alanyl-D-glutamate + meso-2,6-Diaminoheptanedioate <=> ADP + Orthophosphate + UDP-N-acetylmuramoyl-L-alanyl-gamma-D-glutamyl-meso-2,6-diaminopimelate (R02788, EC 6.3.2.13). Catalysed by UDP-N-acetylmuramoyl-L-alanyl-D-glutamate--2,6-diaminopimelate ligase: RPE_2102.
- UDP-N-acetylmuramoyl-L-alanyl-gamma-D-glutamyl-meso-2,6-diaminopimelate + D-Alanyl-D-alanine => UDP-N-acetylmuramoyl-L-alanyl-D-glutamyl-6-carboxy-L-lysyl-D-alanyl-D-alanine. ATP + UDP-N-acetylmuramoyl-L-alanyl-gamma-D-glutamyl-meso-2,6-diaminopimelate + D-Alanyl-D-alanine <=> ADP + Orthophosphate + UDP-N-acetylmuramoyl-L-alanyl-D-glutamyl-6-carboxy-L-lysyl-D-alanyl-D-alanine (R04617, EC 6.3.2.10). Catalysed by UDP-N-acetylmuramoyl-tripeptide--D-alanyl-D-alanine ligase: RPE_2103.
- UDP-N-acetylmuramoyl-L-alanyl-D-glutamyl-6-carboxy-L-lysyl-D-alanyl-D-alanine + di-trans,poly-cis-Undecaprenyl phosphate => Undecaprenyl-diphospho-N-acetylmuramoyl-L-alanyl-D-glutamyl-meso-2,6-diaminopimeloyl-D-alanyl-D-alanine. UDP-N-acetylmuramoyl-L-alanyl-D-glutamyl-6-carboxy-L-lysyl-D-alanyl-D-alanine + di-trans,poly-cis-Undecaprenyl phosphate <=> UMP + Undecaprenyl-diphospho-N-acetylmuramoyl-L-alanyl-D-glutamyl-meso-2,6-diaminopimeloyl-D-alanyl-D-alanine (R05630, EC 2.7.8.13). Catalysed by phospho-N-acetylmuramoyl-pentapeptide-transferase: RPE_2104.
- Undecaprenyl-diphospho-N-acetylmuramoyl-L-alanyl-D-glutamyl-meso-2,6-diaminopimeloyl-D-alanyl-D-alanine => Undecaprenyl-diphospho-N-acetylmuramoyl-(N-acetylglucosamine)-L-alanyl-D-glutamyl-meso-2,6-diaminopimeloyl-D-alanyl-D-alanine. Undecaprenyl-diphospho-N-acetylmuramoyl-L-alanyl-D-glutamyl-meso-2,6-diaminopimeloyl-D-alanyl-D-alanine + UDP-N-acetyl-alpha-D-glucosamine <=> Undecaprenyl-diphospho-N-acetylmuramoyl-(N-acetylglucosamine)-L-alanyl-D-glutamyl-meso-2,6-diaminopimeloyl-D-alanyl-D-alanine + UDP (R05032, EC 2.4.1.227). Catalysed by UDP-N-acetylglucosamine--N-acetylmuramyl-(pentapeptide) pyrophosphoryl-undecaprenol N-acetylglucosamine transferase: RPE_2107.
- UDP-N-acetyl-3-(1-carboxyvinyl)-D-glucosamine => UDP-N-acetylmuramate. UDP-N-acetylmuramate + NADP+ <=> UDP-N-acetyl-3-(1-carboxyvinyl)-D-glucosamine + NADPH + H+ (R03192, EC 1.3.1.98). Catalysed by UDP-N-acetylmuramate dehydrogenase: RPE_2110.
- D-Alanine <=> D-Alanyl-D-alanine. ATP + 2 D-Alanine <=> ADP + Orthophosphate + D-Alanyl-D-alanine (R01150, EC 6.3.2.4). Catalysed by D-alanine-D-alanine ligase: RPE_2113.
- trans,trans-Farnesyl diphosphate => di-trans,poly-cis-Undecaprenyl diphosphate. trans,trans-Farnesyl diphosphate + 8 Isopentenyl diphosphate <=> di-trans,poly-cis-Undecaprenyl diphosphate + 8 Diphosphate (R06447, EC 2.5.1.31). Catalysed by undecaprenyl diphosphate synthase: RPE_2557.
- di-trans,poly-cis-Undecaprenyl diphosphate => di-trans,poly-cis-Undecaprenyl phosphate. di-trans,poly-cis-Undecaprenyl diphosphate + H2O <=> di-trans,poly-cis-Undecaprenyl phosphate + Orthophosphate (R05627, EC 3.6.1.27). Catalysed by undecaprenyl-diphosphatase: RPE_0504.

[Other genes on the map]
- RPE_0175: monofunctional biosynthetic peptidoglycan transglycosylase [K03814; EC 2.4.99.28]
- RPE_0224: penicillin-binding protein, 1A family [K05366; EC 2.4.99.28, 3.4.16.4]
- RPE_1880: penicillin-binding protein, 1A family [K05366; EC 2.4.99.28, 3.4.16.4]
- RPE_2977: penicillin-binding protein, 1A family [K05366; EC 2.4.99.28, 3.4.16.4]
- RPE_2723: penicillin-binding protein 1C [K05367; EC 2.4.99.28]
- RPE_2106: cell division protein FtsW [K03588; EC 2.4.99.28]
- RPE_2101: Peptidoglycan glycosyltransferase [K03587; EC 3.4.16.4]
- RPE_2864: Serine-type D-Ala-D-Ala carboxypeptidase [K07258; EC 3.4.16.4]
- RPE_3407: Serine-type D-Ala-D-Ala carboxypeptidase [K07258; EC 3.4.16.4]
